AGORA2 Escherichia coli PA25: Unassigned
Organism: Escherichia coli PA25
5 reactions and 3 genes.

1. Propanoate:CoA ligase (AMP-forming) irreversible
   ATP + proton + Propionate → Propinol adenylate + Diphosphate  (cytosol)
   Genes: ECPA25_RS02540

2. Propinol Adenylate:Coa Ligase (AMP-Forming) Ec:6.2.1.17 Ec:6.2.1.1
   Propinol adenylate + Coenzyme A ⇌ AMP + proton + Propanoyl-CoA  (cytosol)
   Genes: ECPA25_RS02540
   MetaNetX MNXR5630

3. ATP:(R)-Glycerate 3-Phosphotransferase Ec:2.7.1.31
   ATP + D-glycerate → 3-Phospho-D-glycerate + ADP + proton  (cytosol)
   Genes: ECPA25_RS23145
   MetaNetX MNXR2756

4. Isocitrate:NADP+ Oxidoreductase (Decarboxylating) Ec:1.1.1.42
   Isocitrate + Nicotinamide adenine dinucleotide phosphate ⇌ oxalatosuccinate(3-) + proton + Nicotinamide adenine dinucleotide phosphate - reduced  (cytosol)
   Genes: ECPA25_RS18700
   KEGG R01899; MetaNetX MNXR105340

5. Oxalosuccinate:NADP+ Oxidoreductase (Decarboxylating) Ec:1.1.1.42
   oxalatosuccinate(3-) + proton → 2-Oxoglutarate + Carbon dioxide  (cytosol)
   Genes: ECPA25_RS18700
   KEGG R00268; MetaNetX MNXR105305